One subsystem of 1006543.3 (emmamglass/PATHGENN), a genome-scale metabolic model of Staphylococcus aureus subsp. aureus T0131: 28 reactions and 34 genes.
The model file names no subsystems; reactions are grouped by the subsystem or pathway that their identifiers have in BiGG, VMH, KEGG or MetaCyc, so a group may be only a fragment of its pathway.
Identifiers like sax:USA300HOU_1328 are KEGG genes, often of other species, which seem to stand in for this genome's matching genes.

1. Aspartate Kinase, EC 2.7.2.4
   L-Aspartate + ATP <=> 4-Phospho-L-aspartate + ADP  (cytosol)
   Genes: sax:USA300HOU_1328 or sau:SA1163

2. Aspartate-Semialdehyde Dehydrogenase, EC 1.2.1.11
   NADPH + H+ + 4-Phospho-L-aspartate <=> NADP + Phosphate + L-Aspartate4-semialdehyde  (cytosol)
   Genes: kci:CKCE_0405 or sac:SACOL1429

3. Homoserine Dehydrogenase, EC 1.1.1.3
   L-Homoserine + NAD <=> L-Aspartate4-semialdehyde + NADH + H+  (cytosol)
   Genes: sau:SA1164

4. Homoserine Dehydrogenase, EC 1.1.1.3
   NADP + L-Homoserine <=> NADPH + H+ + L-Aspartate4-semialdehyde  (cytosol)
   Genes: sau:SA1164

5. Phosphoglycerate Dehydrogenase, EC 1.1.1.95
   NAD + 3-Phosphoglycerate <=> 3-Phosphonooxypyruvate + NADH + H+  (cytosol)
   Genes: sac:SACOL1773

6. L-Serine Ammonia-Lyase, EC 4.2.1.13, 4.3.1.17, 4.3.1.19
   L-Serine => NH3 + Pyruvate  (cytosol)
   Genes: sau:SA2318 or pbf:CFX0092_A0351 or sam:MW1327 or sac:SACOL2050 or sau:SA2319

7. Serine--Pyruvate Aminotransferase, EC 2.6.1.51
   Pyruvate + L-Serine <=> L-Alanine + Hydroxypyruvate  (cytosol)
   Genes: par:Psyc_1388

8. D-Glycerate Dehydrogenase, EC 1.1.1.26, 1.1.1.29, 1.1.1.81
   NAD + Glycerate <=> Hydroxypyruvate + NADH + H+  (cytosol)
   Genes: sut:SAT0131_00960 or bpf:BpOF4_16080 or sam:MW2224

9. D-Glycerate Dehydrogenase, EC 1.1.1.79, 1.1.1.81
   NADP + Glycerate <=> NADPH + H+ + Hydroxypyruvate  (cytosol)
   Genes: bpf:BpOF4_16080

10. Serine--Glyoxylate Aminotransferase, EC 2.6.1.45
   Glyoxalate + L-Serine <=> Glycine + Hydroxypyruvate  (cytosol)
   Genes: par:Psyc_1388

11. Glycine-Cleavage Complex (Lipoylprotein), Mitochondrial, EC 1.4.4.2
   Glycine + H+ + Lipoylprotein <=> CO2 + S-Aminomethyldihydrolipoylprotein  (cytosol)
   Genes: sam:MW1487 or sam:MW1488

12. S-Aminomethyldihydrolipoylprotein:(6S)-Tetrahydrofolate Aminomethyltransferase (Ammonia-Forming), EC 2.1.2.10
   S-Aminomethyldihydrolipoylprotein + Tetrahydrofolate <=> Dihydrolipolprotein + NH3 + 5-10-Methylenetetrahydrofolate  (cytosol)
   Genes: suk:SAA6008_01506

13. 5,10-Methylenetetrahydrofolate:glycine hydroxymethyltransferase, EC 2.1.2.1
   L-Serine + Tetrahydrofolate <=> H2O + Glycine + 5-10-Methylenetetrahydrofolate  (cytosol)
   Genes: sau:SA1915

14. Acetyl-Coa:Glycine C-Acetyltransferase, EC 2.3.1.29
   Acetyl-CoA + Glycine <=> CoA + L-2-Amino-acetoacetate  (cytosol)
   Genes: sac:SACOL0596

15. L-Threonine:NAD+ oxidoreductase, EC 1.1.1.103
   NAD + L-Threonine <=> L-2-Amino-acetoacetate + NADH + H+  (cytosol)
   Genes: spib:G8759_17270

16. Rxn0-5234.M.Chlamyexp.L-Allo-Threonine, EC 4.1.2.48, 4.1.2.49, 4.1.2.5
   L-Allothreonine <=> Glycine + Acetaldehyde  (cytosol)
   Genes: sau:SA1154

17. Threonine Aldolase, EC 4.1.2.5
   L-Threonine <=> Glycine + Acetaldehyde  (cytosol)
   Genes: sau:SA1154

18. Glycine Transaminase, EC 2.6.1.4, 2.6.1.44
   L-Glutamate + Glyoxalate <=> 2-Oxoglutarate + Glycine  (cytosol)
   Genes: par:Psyc_1388

19. dihydrolipoylprotein:NAD+ oxidoreductase, EC 1.8.1.4
   NAD + Dihydrolipolprotein <=> Lipoylprotein + NADH + H+  (cytosol)
   Genes: sau:SA0946 or sam:MW1471

20. R09800, EC 3.5.4.44
   Ectoine + H2O <=> (2S)-2-acetamido-4-aminobutanoate  (cytosol)
   Genes: bco:Bcell_3360 or bfd:NCTC4823_03387

21. Tryptophan Synthase, EC 4.2.1.20
   L-Serine + Indoleglycerol phosphate <=> H2O + L-Tryptophan + Glyceraldehyde3-phosphate  (cytosol)
   Genes: sut:SAT0131_01445 or sam:MW1259

22. ATP:L-homoserine O-phosphotransferase, EC 2.7.1.39
   ATP + L-Homoserine => ADP + H+ + O-Phospho-L-homoserine  (cytosol)
   Genes: sac:SACOL1364

23. O-Phospho-L-homoserine phospho-lyase (adding water), EC 4.2.3.1, 4.2.99.2
   O-Phospho-L-homoserine + H2O => Phosphate + L-Threonine  (cytosol)
   Genes: cfm:BJL90_20215 or sam:MW1216

24. L-serine dehydratase, EC 4.3.1.19
   L-Threonine => NH3 + 2-Oxobutyrate  (cytosol)
   Genes: pbf:CFX0092_A0351 or sam:MW1327 or sac:SACOL2050

25. Betaine-Aldehyde Dehydrogenase, EC 1.2.1.8
   Betaine aldehyde + H2O + NAD <=> BET + NADH + 2 H+  (cytosol)
   Genes: sar:SAR2691

26. P-Cumic Alcohol:Nadp+ Oxidoreductase, EC 1.2.1.8
   H2O + NADP + Betaine aldehyde <=> NADPH + 2 H+ + BET  (cytosol)
   Genes: sar:SAR2691

27. Cystathionine gamma-lyase, EC 4.4.1.1
   H2O + Cystathionine => NH3 + L-Cysteine + 2-Oxobutyrate  (cytosol)
   Genes: sac:SACOL0503

28. Creatine amidinohydrolase, EC 3.5.3.3
   Creatine + H2O => Sarcosine + Urea  (cytosol)
   Genes: mamo:A6B35_32655

Genes: sax:USA300HOU_1328, sau:SA1163, sac:SACOL1773, suk:SAA6008_01506, sau:SA2318, pbf:CFX0092_A0351, sam:MW1327, sac:SACOL2050, sau:SA2319, bco:Bcell_3360, bfd:NCTC4823_03387, cfm:BJL90_20215, sam:MW1216, sau:SA0946, sam:MW1471, sam:MW1487, sam:MW1488, spib:G8759_17270, sau:SA1164, sut:SAT0131_01445, sam:MW1259, sac:SACOL0596, sut:SAT0131_00960, bpf:BpOF4_16080, sam:MW2224, sac:SACOL1364, kci:CKCE_0405, sac:SACOL1429, sau:SA1915, sar:SAR2691, sau:SA1154, par:Psyc_1388, sac:SACOL0503, mamo:A6B35_32655

Subsystem: Glycine, serine and threonine metabolism